One subsystem of XR_BR (itsamit/BovineGut), a genome-scale metabolic model of an organism or community that the file does not name: 17 reactions and 17 genes.
The model file names no subsystems; reactions are grouped by the subsystem or pathway that their identifiers have in BiGG, VMH, KEGG or MetaCyc, so a group may be only a fragment of its pathway.

1. (S)-2-Methyl-3-oxopropanoyl-CoA:pyruvate carboxyltransferase, EC 2.1.3.1
   D-methylmalonyl-CoA + Pyruvate <-> Propionyl-CoA + Oxaloacetate  (c0br)
   Genes: fig|6666666.1104739.peg.241

2. Malonyl CoA pyruvate carboxytransferase, EC 2.1.3.1
   Pyruvate + Malonyl-CoA <-> Acetyl-CoA + Oxaloacetate  (c0br)
   Genes: fig|6666666.1104739.peg.241

3. propanoyl CoA formate C propanoyltransferase, EC 2.3.1.-, 2.3.1.54
   CoA + 2-Oxobutyrate <-> Formate + Propionyl-CoA  (c0br)
   Genes: fig|6666666.1104739.peg.449

4. propanoyl CoA phosphate propanoyltransferase, EC 2.3.1.-, 2.3.1.222, 2.3.1.8
   Phosphate + Propionyl-CoA <-> Propionyl phosphate + CoA  (c0br)
   Genes: fig|6666666.1104739.peg.158

5. ATP propanoate phosphotransferase, EC 2.7.2.1, 2.7.2.15
   Propionate + ATP <-> ADP + Propionyl phosphate  (c0br)
   Genes: fig|6666666.1104739.peg.159

6. 3 oxopropanoate NADP plus oxidoreductase CoA malonylating, EC 1.2.1.-, 1.2.1.18, 1.2.1.75
   3-Oxopropanoate + NADP + CoA <-> NADPH + H+ + Malonyl-CoA  (c0br)
   Genes: fig|6666666.1104739.peg.1038

7. Propane-1,2-diol:NAD+ oxidoreductase, EC 1.1.1.77
   1,2-Propanediol + NAD <-> L-Lactaldehyde + NADH + H+  (c0br)
   Genes: fig|6666666.1104739.peg.872 or fig|6666666.1104739.peg.872

8. (2S,3R)-3-Hydroxybutane-1,2,3-tricarboxylate hydro-lyase, EC 4.2.1.99
   Methylisocitrate <-> cis-2-Methylaconitate + H2O  (c0br)
   Genes: fig|6666666.1104739.peg.520

9. 2-Hydroxybutyrate:NAD+ oxidoreductase, EC 1.1.1.27
   2-Hydroxybutyrate + NAD <-> NADH + H+ + 2-Oxobutyrate  (c0br)
   Genes: fig|6666666.1104739.peg.590

10. (S)-2-Methyl-3-oxopropanoyl-CoA:pyruvate carboxyltransferase, EC 2.1.3.1
   D-methylmalonyl-CoA + Pyruvate <-> Propionyl-CoA + Oxaloacetate  (c0pr)
   Genes: fig|6666666.670881.peg.652

11. Malonyl CoA pyruvate carboxytransferase, EC 2.1.3.1
   Pyruvate + Malonyl-CoA <-> Acetyl-CoA + Oxaloacetate  (c0pr)
   Genes: fig|6666666.670881.peg.652

12. propanoyl CoA formate C propanoyltransferase, EC 2.3.1.-, 2.3.1.54
   2-Oxobutyrate + CoA <-> Formate + Propionyl-CoA  (c0pr)
   Genes: fig|6666666.670881.peg.1615 or fig|6666666.670881.peg.1312

13. propanoyl CoA phosphate propanoyltransferase, EC 2.3.1.-, 2.3.1.222, 2.3.1.8
   Phosphate + Propionyl-CoA <-> Propionyl phosphate + CoA  (c0pr)
   Genes: fig|6666666.670881.peg.2371

14. ATP propanoate phosphotransferase, EC 2.7.2.1, 2.7.2.15
   ATP + Propionate <-> ADP + Propionyl phosphate  (c0pr)
   Genes: fig|6666666.670881.peg.2370

15. S methylmalonyl CoA carboxy lyase propanoyl CoA forming, EC 4.1.1.41, 4.1.1.94, 7.2.4.3
   H+ + D-methylmalonyl-CoA -> CO2 + Propionyl-CoA  (c0pr)
   Genes: fig|6666666.670881.peg.1733 or fig|6666666.670881.peg.1299

16. 3 oxopropanoate NADP plus oxidoreductase CoA malonylating, EC 1.2.1.-, 1.2.1.18, 1.2.1.75
   3-Oxopropanoate + NADP + CoA <-> NADPH + H+ + Malonyl-CoA  (c0pr)
   Genes: fig|6666666.670881.peg.47

17. (2S,3R)-3-Hydroxybutane-1,2,3-tricarboxylate hydro-lyase, EC 4.2.1.99
   Methylisocitrate <-> cis-2-Methylaconitate + H2O  (c0pr)
   Genes: fig|6666666.670881.peg.820

Genes: fig|6666666.1104739.peg.241, fig|6666666.1104739.peg.449, fig|6666666.1104739.peg.1038, fig|6666666.1104739.peg.158, fig|6666666.1104739.peg.872, fig|6666666.1104739.peg.159, fig|6666666.1104739.peg.520, fig|6666666.1104739.peg.590, fig|6666666.670881.peg.652, fig|6666666.670881.peg.1733, fig|6666666.670881.peg.1299, fig|6666666.670881.peg.1615, fig|6666666.670881.peg.1312, fig|6666666.670881.peg.47, fig|6666666.670881.peg.2371, fig|6666666.670881.peg.2370, fig|6666666.670881.peg.820

Subsystem: Propanoate metabolism